One subsystem of Pseudomonas_E_sp__S8_bc07__testmultiplegenomes_RAST_fbamodel_SEED_model (TheMEMOLab/SalmonMicrobialGenomeAtlas_SMGA), a genome-scale metabolic model of an organism or community that the file does not name: 38 reactions and 81 genes.
The model file names no subsystems; reactions are grouped by the subsystem or pathway that their identifiers have in BiGG, VMH, KEGG or MetaCyc, so a group may be only a fragment of its pathway.

1. trans-4-Hydroxy-L-proline 2-epimerase, EC 5.1.1.8
   trans-4-Hydroxy-L-proline ⇌ cis-4-Hydroxy-D-proline  (cytosol_0)
   Genes: Pseudomonas_E_sp._S8_bc07__testmultiplegenomes.RAST.CDS.659 or Pseudomonas_E_sp._S8_bc07__testmultiplegenomes.RAST.CDS.660

2. Creatinine iminohydrolase, EC 3.5.4.1, 3.5.4.21
   H2O + H+ + Creatinine ⇌ NH3 + N-Methylhydantoin  (cytosol_0)
   Genes: Pseudomonas_E_sp._S8_bc07__testmultiplegenomes.RAST.CDS.6907 or Pseudomonas_E_sp._S8_bc07__testmultiplegenomes.RAST.CDS.664 or Pseudomonas_E_sp._S8_bc07__testmultiplegenomes.RAST.CDS.1102

3. 1-Pyrroline-4-hydroxy-2-carboxylate aminohydrolase (decyclizing), EC 3.5.4.22
   NH3 + 2,5-Dioxopentanoate → H2O + H+ + 1-Pyrroline-4-hydroxy-2-carboxylate  (cytosol_0)
   Genes: Pseudomonas_E_sp._S8_bc07__testmultiplegenomes.RAST.CDS.658

4. gamma-glutamyl-gamma aminobutyric acid dehydrogenase, EC 1.2.1.-
   H2O + NADP + gamma-glutamyl-gamma-butyraldehyde → NADPH + 2 H+ + gamma-Glutamyl-GABA  (cytosol_0)
   Genes: Pseudomonas_E_sp._S8_bc07__testmultiplegenomes.RAST.CDS.1899

5. 4-(Glutamylamino)butanoate amidohydrolase, EC 3.5.1.94
   H2O + gamma-Glutamyl-GABA ⇌ L-Glutamate + GABA  (cytosol_0)
   Genes: Pseudomonas_E_sp._S8_bc07__testmultiplegenomes.RAST.CDS.1901

6. N2-succinyl-L-ornithine:2-oxoglutarate 5-aminotransferase, EC 2.6.1.13, 2.6.1.81
   2-Oxoglutarate + N2-Succinyl-L-ornithine ⇌ L-Glutamate + N-Succinyl-L-glutamate 5-semialdehyde  (cytosol_0)
   Genes: Pseudomonas_E_sp._S8_bc07__testmultiplegenomes.RAST.CDS.6203

7. ATP:L-glutamate 5-phosphotransferase, EC 2.7.2.11
   ATP + L-Glutamate → ADP + L-Glutamyl 5-phosphate  (cytosol_0)
   Genes: Pseudomonas_E_sp._S8_bc07__testmultiplegenomes.RAST.CDS.5495

8. L glutamate 5 semialdehyde NADP plus 5 oxidoreductase phosphorylating, EC 1.2.1.41
   NADPH + H+ + L-Glutamyl 5-phosphate → NADP + Phosphate + L-Glutamate5-semialdehyde  (cytosol_0)
   Genes: Pseudomonas_E_sp._S8_bc07__testmultiplegenomes.RAST.CDS.1863 or Pseudomonas_E_sp._S8_bc07__testmultiplegenomes.RAST.CDS.5358

9. L-glutamate 5-semialdehyde dehydratase (spontaneous)
   L-Glutamate5-semialdehyde → H2O + H+ + 1-Pyrroline-5-carboxylate  (cytosol_0)
   Genes: unknown gene

10. Proline dehydrogenase, EC 1.5.99.8
   FAD + L-Proline ⇌ FADH2 + 1-Pyrroline-5-carboxylate  (cytosol_0)
   Genes: Pseudomonas_E_sp._S8_bc07__testmultiplegenomes.RAST.CDS.3955 or Pseudomonas_E_sp._S8_bc07__testmultiplegenomes.RAST.CDS.3954

11. L-Proline:NADP+ 5-oxidoreductase, EC 1.5.1.2
   NADP + L-Proline ⇌ NADPH + 2 H+ + 1-Pyrroline-5-carboxylate  (cytosol_0)
   Genes: Pseudomonas_E_sp._S8_bc07__testmultiplegenomes.RAST.CDS.5105

12. L-Proline:NAD+ 5-oxidoreductase, EC 1.5.1.2
   NAD + L-Proline ⇌ NADH + 2 H+ + 1-Pyrroline-5-carboxylate  (cytosol_0)
   Genes: Pseudomonas_E_sp._S8_bc07__testmultiplegenomes.RAST.CDS.5105

13. L-Glutamate 5-semialdehyde:NAD+ oxidoreductase, EC 1.2.1.88, 1.5.1.12
   H2O + NAD + L-Glutamate5-semialdehyde → NADH + L-Glutamate + 2 H+  (cytosol_0)
   Genes: Pseudomonas_E_sp._S8_bc07__testmultiplegenomes.RAST.CDS.3955 or Pseudomonas_E_sp._S8_bc07__testmultiplegenomes.RAST.CDS.3954

14. Acetyl-CoA:L-glutamate N-acetyltransferase, EC 2.3.1.1
   Acetyl-CoA + L-Glutamate → CoA + H+ + N-Acetyl-L-glutamate  (cytosol_0)
   Genes: (Pseudomonas_E_sp._S8_bc07__testmultiplegenomes.RAST.CDS.4854 or Pseudomonas_E_sp._S8_bc07__testmultiplegenomes.RAST.CDS.6032 or Pseudomonas_E_sp._S8_bc07__testmultiplegenomes.RAST.CDS.6031) or (Pseudomonas_E_sp._S8_bc07__testmultiplegenomes.RAST.CDS.6352 or Pseudomonas_E_sp._S8_bc07__testmultiplegenomes.RAST.CDS.738 or Pseudomonas_E_sp._S8_bc07__testmultiplegenomes.RAST.CDS.6124 or Pseudomonas_E_sp._S8_bc07__testmultiplegenomes.RAST.CDS.1423 or Pseudomonas_E_sp._S8_bc07__testmultiplegenomes.RAST.CDS.815 or Pseudomonas_E_sp._S8_bc07__testmultiplegenomes.RAST.CDS.387 or Pseudomonas_E_sp._S8_bc07__testmultiplegenomes.RAST.CDS.388 or Pseudomonas_E_sp._S8_bc07__testmultiplegenomes.RAST.CDS.6145 or Pseudomonas_E_sp._S8_bc07__testmultiplegenomes.RAST.CDS.5890 or Pseudomonas_E_sp._S8_bc07__testmultiplegenomes.RAST.CDS.139 or Pseudomonas_E_sp._S8_bc07__testmultiplegenomes.RAST.CDS.1857 or Pseudomonas_E_sp._S8_bc07__testmultiplegenomes.RAST.CDS.6147 or Pseudomonas_E_sp._S8_bc07__testmultiplegenomes.RAST.CDS.5336 or Pseudomonas_E_sp._S8_bc07__testmultiplegenomes.RAST.CDS.358 or Pseudomonas_E_sp._S8_bc07__testmultiplegenomes.RAST.CDS.5066 or Pseudomonas_E_sp._S8_bc07__testmultiplegenomes.RAST.CDS.140 or Pseudomonas_E_sp._S8_bc07__testmultiplegenomes.RAST.CDS.5422 or Pseudomonas_E_sp._S8_bc07__testmultiplegenomes.RAST.CDS.1274)

15. N2-Acetyl-L-ornithine:L-glutamate N-acetyltransferase, EC 2.3.1.35
   L-Glutamate + N-Acetylornithine ⇌ Ornithine + N-Acetyl-L-glutamate  (cytosol_0)
   Genes: Pseudomonas_E_sp._S8_bc07__testmultiplegenomes.RAST.CDS.6032 or Pseudomonas_E_sp._S8_bc07__testmultiplegenomes.RAST.CDS.6031

16. L ornithine carboxy lyase putrescine forming, EC 4.1.1.17
   Ornithine + H+ → CO2 + Putrescine  (cytosol_0)
   Genes: Pseudomonas_E_sp._S8_bc07__testmultiplegenomes.RAST.CDS.3557

17. L ornithine ammonia lyase cyclizing L proline forming, EC 4.3.1.12
   Ornithine → NH3 + L-Proline  (cytosol_0)
   Genes: Pseudomonas_E_sp._S8_bc07__testmultiplegenomes.RAST.CDS.3367 or Pseudomonas_E_sp._S8_bc07__testmultiplegenomes.RAST.CDS.3368

18. N2-Acetyl-L-ornithine amidohydrolase, EC 3.5.1.14, 3.5.1.16
   H2O + N-Acetylornithine ⇌ Acetate + Ornithine  (cytosol_0)
   Genes: Pseudomonas_E_sp._S8_bc07__testmultiplegenomes.RAST.CDS.4852

19. N-acetyl-L-citrulline amidohydrolase, EC 3.5.1.16
   H2O + N-Acetyl-L-citrulline ⇌ Acetate + Citrulline  (cytosol_0)
   Genes: Pseudomonas_E_sp._S8_bc07__testmultiplegenomes.RAST.CDS.4852

20. Carbamoyl-phosphate:L-ornithine carbamoyltransferase, EC 2.1.3.3
   Ornithine + Carbamoylphosphate → Phosphate + H+ + Citrulline  (cytosol_0)
   Genes: Pseudomonas_E_sp._S8_bc07__testmultiplegenomes.RAST.CDS.5913 or Pseudomonas_E_sp._S8_bc07__testmultiplegenomes.RAST.CDS.6077

21. ATP:N-acetyl-L-glutamate 5-phosphotransferase, EC 2.7.2.8
   ATP + N-Acetyl-L-glutamate ⇌ ADP + n-acetylglutamyl-phosphate  (cytosol_0)
   Genes: Pseudomonas_E_sp._S8_bc07__testmultiplegenomes.RAST.CDS.4719

22. N acetyl L glutamate 5 semialdehyde NADP plus 5 oxidoreductase phosphrylating, EC 1.2.1.38
   NADPH + H+ + n-acetylglutamyl-phosphate → NADP + Phosphate + 2-Acetamido-5-oxopentanoate  (cytosol_0)
   Genes: Pseudomonas_E_sp._S8_bc07__testmultiplegenomes.RAST.CDS.5208

23. N2-Acetyl-L-ornithine:2-oxoglutarate aminotransferase, EC 2.6.1.11
   2-Oxoglutarate + N-Acetylornithine ⇌ L-Glutamate + 2-Acetamido-5-oxopentanoate  (cytosol_0)
   Genes: Pseudomonas_E_sp._S8_bc07__testmultiplegenomes.RAST.CDS.5752 or Pseudomonas_E_sp._S8_bc07__testmultiplegenomes.RAST.CDS.5137

24. N-succinyl-L-glutamate amidohydrolase, EC 3.5.1.96
   H2O + N-Succinyl-L-glutamate ⇌ L-Glutamate + Succinate  (cytosol_0)
   Genes: Pseudomonas_E_sp._S8_bc07__testmultiplegenomes.RAST.CDS.6210

25. N-succinyl-L-glutamate 5-semialdehyde:NAD+ oxidoreductase, EC 1.2.1.-, 1.2.1.71
   H2O + NAD + N-Succinyl-L-glutamate 5-semialdehyde → NADH + 2 H+ + N-Succinyl-L-glutamate  (cytosol_0)
   Genes: Pseudomonas_E_sp._S8_bc07__testmultiplegenomes.RAST.CDS.6207

26. 4-Guanidinobutanoate amidinohydrolase, EC 3.5.3.7
   H2O + 4-Guanidinobutanoate ⇌ Urea + GABA  (cytosol_0)
   Genes: Pseudomonas_E_sp._S8_bc07__testmultiplegenomes.RAST.CDS.2819

27. L-Arginine iminohydrolase, EC 3.5.3.6
   H2O + L-Arginine → NH3 + Citrulline  (cytosol_0)
   Genes: Pseudomonas_E_sp._S8_bc07__testmultiplegenomes.RAST.CDS.6078

28. 4-Guanidinobutanamide amidohydrolase, EC 3.5.1.4
   H2O + 4-Guanidinobutanamide → NH3 + 4-Guanidinobutanoate  (cytosol_0)
   Genes: Pseudomonas_E_sp._S8_bc07__testmultiplegenomes.RAST.CDS.802 or Pseudomonas_E_sp._S8_bc07__testmultiplegenomes.RAST.CDS.5839 or Pseudomonas_E_sp._S8_bc07__testmultiplegenomes.RAST.CDS.5148

29. L arginine carboxy lyase agmatine forming, EC 4.1.1.19
   L-Arginine + H+ → CO2 + Agmatine  (cytosol_0)
   Genes: Pseudomonas_E_sp._S8_bc07__testmultiplegenomes.RAST.CDS.3741 or Pseudomonas_E_sp._S8_bc07__testmultiplegenomes.RAST.CDS.3740

30. Agmatine amidinohydrolase, EC 3.5.3.11
   H2O + Agmatine → Urea + Putrescine  (cytosol_0)
   Genes: Pseudomonas_E_sp._S8_bc07__testmultiplegenomes.RAST.CDS.822 or Pseudomonas_E_sp._S8_bc07__testmultiplegenomes.RAST.CDS.823

31. Agmatine iminohydrolase, EC 3.5.3.12
   H2O + Agmatine → NH3 + N-Carbamoylputrescine  (cytosol_0)
   Genes: Pseudomonas_E_sp._S8_bc07__testmultiplegenomes.RAST.CDS.1827 or Pseudomonas_E_sp._S8_bc07__testmultiplegenomes.RAST.CDS.4142

32. N-Carbamoylputrescine amidohydrolase, EC 3.5.1.53
   H2O + 2 H+ + N-Carbamoylputrescine → CO2 + NH3 + Putrescine  (cytosol_0)
   Genes: Pseudomonas_E_sp._S8_bc07__testmultiplegenomes.RAST.CDS.1539 or Pseudomonas_E_sp._S8_bc07__testmultiplegenomes.RAST.CDS.4143

33. succinyl-CoA:L-arginine N2-succinyltransferase, EC 2.3.1.109
   L-Arginine + Succinyl-CoA → CoA + H+ + N2-Succinyl-L-arginine  (cytosol_0)
   Genes: (Pseudomonas_E_sp._S8_bc07__testmultiplegenomes.RAST.CDS.6205 or Pseudomonas_E_sp._S8_bc07__testmultiplegenomes.RAST.CDS.1970 or Pseudomonas_E_sp._S8_bc07__testmultiplegenomes.RAST.CDS.1971) or (Pseudomonas_E_sp._S8_bc07__testmultiplegenomes.RAST.CDS.6206 or Pseudomonas_E_sp._S8_bc07__testmultiplegenomes.RAST.CDS.1973 or Pseudomonas_E_sp._S8_bc07__testmultiplegenomes.RAST.CDS.1972)

34. N2-succinyl-L-arginine iminohydrolase (decarboxylating), EC 2.6.1.69, 3.5.3.23
   2 H2O + 2 H+ + N2-Succinyl-L-arginine → CO2 + 2 NH3 + N2-Succinyl-L-ornithine  (cytosol_0)
   Genes: Pseudomonas_E_sp._S8_bc07__testmultiplegenomes.RAST.CDS.6208

35. 4-Aminobutyraldehyde:NAD+ oxidoreductase, EC 1.2.1.3
   H2O + NADP + 4-Aminobutanal → NADPH + 2 H+ + GABA  (cytosol_0)
   Genes: Pseudomonas_E_sp._S8_bc07__testmultiplegenomes.RAST.CDS.4731 or Pseudomonas_E_sp._S8_bc07__testmultiplegenomes.RAST.CDS.5406 or Pseudomonas_E_sp._S8_bc07__testmultiplegenomes.RAST.CDS.1710 or Pseudomonas_E_sp._S8_bc07__testmultiplegenomes.RAST.CDS.4935 or Pseudomonas_E_sp._S8_bc07__testmultiplegenomes.RAST.CDS.5343 or Pseudomonas_E_sp._S8_bc07__testmultiplegenomes.RAST.CDS.2214 or Pseudomonas_E_sp._S8_bc07__testmultiplegenomes.RAST.CDS.1711 or Pseudomonas_E_sp._S8_bc07__testmultiplegenomes.RAST.CDS.2555 or Pseudomonas_E_sp._S8_bc07__testmultiplegenomes.RAST.CDS.630

36. 4-aminobutanal:NAD+ 1-oxidoreductase, EC 1.2.1.-, 1.2.1.19, 1.2.1.3
   H2O + NAD + 4-Aminobutanal → NADH + 2 H+ + GABA  (cytosol_0)
   Genes: (Pseudomonas_E_sp._S8_bc07__testmultiplegenomes.RAST.CDS.4731 or Pseudomonas_E_sp._S8_bc07__testmultiplegenomes.RAST.CDS.5406 or Pseudomonas_E_sp._S8_bc07__testmultiplegenomes.RAST.CDS.5343 or Pseudomonas_E_sp._S8_bc07__testmultiplegenomes.RAST.CDS.2214 or Pseudomonas_E_sp._S8_bc07__testmultiplegenomes.RAST.CDS.4935 or Pseudomonas_E_sp._S8_bc07__testmultiplegenomes.RAST.CDS.1710 or Pseudomonas_E_sp._S8_bc07__testmultiplegenomes.RAST.CDS.2555 or Pseudomonas_E_sp._S8_bc07__testmultiplegenomes.RAST.CDS.630 or Pseudomonas_E_sp._S8_bc07__testmultiplegenomes.RAST.CDS.1711) or (Pseudomonas_E_sp._S8_bc07__testmultiplegenomes.RAST.CDS.3280 or Pseudomonas_E_sp._S8_bc07__testmultiplegenomes.RAST.CDS.3274)

37. rxn05126, EC 1.2.1.-
   H2O + NAD + gamma-glutamyl-gamma-butyraldehyde → NADH + 2 H+ + gamma-Glutamyl-GABA  (cytosol_0)
   Genes: Pseudomonas_E_sp._S8_bc07__testmultiplegenomes.RAST.CDS.1899

38. Urea-1-carboxylate amidohydrolase, EC 3.5.1.54
   H2O + 3 H+ + Allophanate → 2 CO2 + 2 NH3  (cytosol_0)
   Genes: Pseudomonas_E_sp._S8_bc07__testmultiplegenomes.RAST.CDS.2874 and Pseudomonas_E_sp._S8_bc07__testmultiplegenomes.RAST.CDS.2873

Genes: Pseudomonas_E_sp._S8_bc07__testmultiplegenomes.RAST.CDS.659, Pseudomonas_E_sp._S8_bc07__testmultiplegenomes.RAST.CDS.660, Pseudomonas_E_sp._S8_bc07__testmultiplegenomes.RAST.CDS.6203, Pseudomonas_E_sp._S8_bc07__testmultiplegenomes.RAST.CDS.5495, Pseudomonas_E_sp._S8_bc07__testmultiplegenomes.RAST.CDS.4854, Pseudomonas_E_sp._S8_bc07__testmultiplegenomes.RAST.CDS.6032, Pseudomonas_E_sp._S8_bc07__testmultiplegenomes.RAST.CDS.6031, Pseudomonas_E_sp._S8_bc07__testmultiplegenomes.RAST.CDS.6352, Pseudomonas_E_sp._S8_bc07__testmultiplegenomes.RAST.CDS.738, Pseudomonas_E_sp._S8_bc07__testmultiplegenomes.RAST.CDS.6124, Pseudomonas_E_sp._S8_bc07__testmultiplegenomes.RAST.CDS.1423, Pseudomonas_E_sp._S8_bc07__testmultiplegenomes.RAST.CDS.815, Pseudomonas_E_sp._S8_bc07__testmultiplegenomes.RAST.CDS.387, Pseudomonas_E_sp._S8_bc07__testmultiplegenomes.RAST.CDS.388, Pseudomonas_E_sp._S8_bc07__testmultiplegenomes.RAST.CDS.6145, Pseudomonas_E_sp._S8_bc07__testmultiplegenomes.RAST.CDS.5890, Pseudomonas_E_sp._S8_bc07__testmultiplegenomes.RAST.CDS.139, Pseudomonas_E_sp._S8_bc07__testmultiplegenomes.RAST.CDS.1857, Pseudomonas_E_sp._S8_bc07__testmultiplegenomes.RAST.CDS.6147, Pseudomonas_E_sp._S8_bc07__testmultiplegenomes.RAST.CDS.5336, Pseudomonas_E_sp._S8_bc07__testmultiplegenomes.RAST.CDS.358, Pseudomonas_E_sp._S8_bc07__testmultiplegenomes.RAST.CDS.5066, Pseudomonas_E_sp._S8_bc07__testmultiplegenomes.RAST.CDS.140, Pseudomonas_E_sp._S8_bc07__testmultiplegenomes.RAST.CDS.5422, Pseudomonas_E_sp._S8_bc07__testmultiplegenomes.RAST.CDS.1274, Pseudomonas_E_sp._S8_bc07__testmultiplegenomes.RAST.CDS.6907, Pseudomonas_E_sp._S8_bc07__testmultiplegenomes.RAST.CDS.664, Pseudomonas_E_sp._S8_bc07__testmultiplegenomes.RAST.CDS.1102, Pseudomonas_E_sp._S8_bc07__testmultiplegenomes.RAST.CDS.3557, Pseudomonas_E_sp._S8_bc07__testmultiplegenomes.RAST.CDS.658, Pseudomonas_E_sp._S8_bc07__testmultiplegenomes.RAST.CDS.1899, Pseudomonas_E_sp._S8_bc07__testmultiplegenomes.RAST.CDS.6078, Pseudomonas_E_sp._S8_bc07__testmultiplegenomes.RAST.CDS.3367, Pseudomonas_E_sp._S8_bc07__testmultiplegenomes.RAST.CDS.3368, Pseudomonas_E_sp._S8_bc07__testmultiplegenomes.RAST.CDS.3955, Pseudomonas_E_sp._S8_bc07__testmultiplegenomes.RAST.CDS.3954, Pseudomonas_E_sp._S8_bc07__testmultiplegenomes.RAST.CDS.5752, Pseudomonas_E_sp._S8_bc07__testmultiplegenomes.RAST.CDS.5137, Pseudomonas_E_sp._S8_bc07__testmultiplegenomes.RAST.CDS.802, Pseudomonas_E_sp._S8_bc07__testmultiplegenomes.RAST.CDS.5839, Pseudomonas_E_sp._S8_bc07__testmultiplegenomes.RAST.CDS.5148, Pseudomonas_E_sp._S8_bc07__testmultiplegenomes.RAST.CDS.3741, Pseudomonas_E_sp._S8_bc07__testmultiplegenomes.RAST.CDS.3740, Pseudomonas_E_sp._S8_bc07__testmultiplegenomes.RAST.CDS.2819, Pseudomonas_E_sp._S8_bc07__testmultiplegenomes.RAST.CDS.6205, Pseudomonas_E_sp._S8_bc07__testmultiplegenomes.RAST.CDS.1970, Pseudomonas_E_sp._S8_bc07__testmultiplegenomes.RAST.CDS.1971, Pseudomonas_E_sp._S8_bc07__testmultiplegenomes.RAST.CDS.6206, Pseudomonas_E_sp._S8_bc07__testmultiplegenomes.RAST.CDS.1973, Pseudomonas_E_sp._S8_bc07__testmultiplegenomes.RAST.CDS.1972, Pseudomonas_E_sp._S8_bc07__testmultiplegenomes.RAST.CDS.4719, Pseudomonas_E_sp._S8_bc07__testmultiplegenomes.RAST.CDS.5105, Pseudomonas_E_sp._S8_bc07__testmultiplegenomes.RAST.CDS.6207, Pseudomonas_E_sp._S8_bc07__testmultiplegenomes.RAST.CDS.4852, Pseudomonas_E_sp._S8_bc07__testmultiplegenomes.RAST.CDS.1539, Pseudomonas_E_sp._S8_bc07__testmultiplegenomes.RAST.CDS.4143, Pseudomonas_E_sp._S8_bc07__testmultiplegenomes.RAST.CDS.822, Pseudomonas_E_sp._S8_bc07__testmultiplegenomes.RAST.CDS.823, Pseudomonas_E_sp._S8_bc07__testmultiplegenomes.RAST.CDS.6210, Pseudomonas_E_sp._S8_bc07__testmultiplegenomes.RAST.CDS.4731, Pseudomonas_E_sp._S8_bc07__testmultiplegenomes.RAST.CDS.5406, Pseudomonas_E_sp._S8_bc07__testmultiplegenomes.RAST.CDS.1710, Pseudomonas_E_sp._S8_bc07__testmultiplegenomes.RAST.CDS.4935, Pseudomonas_E_sp._S8_bc07__testmultiplegenomes.RAST.CDS.5343, Pseudomonas_E_sp._S8_bc07__testmultiplegenomes.RAST.CDS.2214, Pseudomonas_E_sp._S8_bc07__testmultiplegenomes.RAST.CDS.1711, Pseudomonas_E_sp._S8_bc07__testmultiplegenomes.RAST.CDS.2555, Pseudomonas_E_sp._S8_bc07__testmultiplegenomes.RAST.CDS.630, Pseudomonas_E_sp._S8_bc07__testmultiplegenomes.RAST.CDS.3280, Pseudomonas_E_sp._S8_bc07__testmultiplegenomes.RAST.CDS.3274, Pseudomonas_E_sp._S8_bc07__testmultiplegenomes.RAST.CDS.6208, Pseudomonas_E_sp._S8_bc07__testmultiplegenomes.RAST.CDS.1863, Pseudomonas_E_sp._S8_bc07__testmultiplegenomes.RAST.CDS.5358, Pseudomonas_E_sp._S8_bc07__testmultiplegenomes.RAST.CDS.1901, Pseudomonas_E_sp._S8_bc07__testmultiplegenomes.RAST.CDS.5208, Pseudomonas_E_sp._S8_bc07__testmultiplegenomes.RAST.CDS.2874, Pseudomonas_E_sp._S8_bc07__testmultiplegenomes.RAST.CDS.2873, Pseudomonas_E_sp._S8_bc07__testmultiplegenomes.RAST.CDS.1827, Pseudomonas_E_sp._S8_bc07__testmultiplegenomes.RAST.CDS.4142, Pseudomonas_E_sp._S8_bc07__testmultiplegenomes.RAST.CDS.5913, Pseudomonas_E_sp._S8_bc07__testmultiplegenomes.RAST.CDS.6077

Subsystem: Arginine and proline metabolism